Retinol metabolism in Mycobacterium smegmatis (strain ATCC 700084 / mc(2)155)
Subsystem of Path2Models BMID000000141548, a genome-scale metabolic model of Mycobacterium smegmatis (strain ATCC 700084 / mc(2)155). It holds 2 reactions and 17 genes.
The model assigns no subsystems; reactions are grouped by the KEGG pathway of their KEGG reaction, so a group may be only a fragment of its pathway. Arrows are two-way because the pipeline did not curate directions.

reaction | equation | compartment | EC | gene rule | PMID
MNXR4592_i: retinol:NAD+ oxidoreductase | H(+) + NADH(2-) + retinal <=> all-trans-retinol + NAD(+) | intracellular | 1.1.1.1, 1.1.1.105 | MSMEG_0127 or MSMEG_0217 or MSMEG_0590 or MSMEG_0671 or MSMEG_1138 or MSMEG_1977 or MSMEG_2048 or MSMEG_3388 or MSMEG_3464 or MSMEG_3615 or MSMEG_3915 or MSMEG_4167 or MSMEG_5866 or MSMEG_6242 or MSMEG_6616 or MSMEG_6833 or MSMEG_6834 | -
MNXR4593_i: retinol: NADP+ oxidoreductase | H(+) + retinal + NADPH <=> all-trans-retinol + NADP(+) | intracellular | 1.1.1.-, 1.1.1.105, 1.1.1.300 | MSMEG_0127 or MSMEG_0217 or MSMEG_0590 or MSMEG_0671 or MSMEG_1138 or MSMEG_1977 or MSMEG_2048 or MSMEG_3388 or MSMEG_3464 or MSMEG_3615 or MSMEG_3915 or MSMEG_4167 or MSMEG_5866 or MSMEG_6242 or MSMEG_6616 or MSMEG_6833 or MSMEG_6834 | -

Genes: MSMEG_0127, MSMEG_0217, MSMEG_0590, MSMEG_0671, MSMEG_1138, MSMEG_1977, MSMEG_2048, MSMEG_3388, MSMEG_3464, MSMEG_3615, MSMEG_3915, MSMEG_4167, MSMEG_5866, MSMEG_6242, MSMEG_6616, MSMEG_6833, MSMEG_6834